Nicotinate and nicotinamide metabolism in an organism or community that the file does not name
Subsystem of SRR9274781.asm1 (Gibbons-Lab/2021_microbiome_course_data), a genome-scale metabolic model of an organism or community that the file does not name. It holds 3 reactions and 2 genes.
The model file names no subsystems; reactions are grouped by the subsystem or pathway that their identifiers have in BiGG, VMH, KEGG or MetaCyc, so a group may be only a fragment of its pathway.

1. L-aspartate oxidase (ASPO2), EC 1.4.1.21
   L-Aspartate + NAD+ -> 2 H+ + Iminoaspartate + NADH  (cytosol)
   Genes: k141_116_62 or k141_3036_64

2. L-aspartate oxidase (ASPO2y), EC 1.4.1.21
   L-Aspartate + NADP+ -> 2 H+ + Iminoaspartate + NADPH  (cytosol)
   Genes: k141_116_62 or k141_3036_64

3. NAPRTase (rev) (NAPRT), EC 2.4.2.11
   H+ + Nicotinate + 5-Phospho-alpha-D-ribose 1-diphosphate <-> Nicotinate D-ribonucleotide + Diphosphate  (cytosol)

Genes: k141_116_62, k141_3036_64